# Amino sugar and nucleotide sugar metabolism - Streptococcus thermophilus LMD-9
KEGG pathway ste00520
Organism: Streptococcus thermophilus LMD-9 (Prokaryotes > Bacteria > Bacilli > Streptococcus)
Genes are placed on KEGG's reference pathway by orthology. The organism may not use every step.
Class: Metabolism > Glycan biosynthesis and metabolism

UDP-MurNAc biosynthesis, Fru-6P => UDP-MurNAc (module M00995, complete in this genome):
(1) D-Fructose 6-phosphate => D-Glucosamine 6-phosphate. L-Glutamine + D-Fructose 6-phosphate <=> L-Glutamate + D-Glucosamine 6-phosphate (R00768, EC 2.6.1.16). Catalysed by glutamine---fructose-6-phosphate transaminase (isomerizing): STER_0903.
(2) D-Glucosamine 6-phosphate <=> alpha-D-Glucosamine 1-phosphate. alpha-D-Glucosamine 1-phosphate <=> D-Glucosamine 6-phosphate (R02060, EC 5.4.2.10). Catalysed by phosphoglucosamine mutase: STER_1230.
(3) alpha-D-Glucosamine 1-phosphate => N-Acetyl-alpha-D-glucosamine 1-phosphate. Acetyl-CoA + alpha-D-Glucosamine 1-phosphate <=> CoA + N-Acetyl-alpha-D-glucosamine 1-phosphate (R05332, EC 2.3.1.157). Catalysed by bifunctional UDP-N-acetylglucosamine pyrophosphorylase / glucosamine-1-phosphate N-acetyltransferase: STER_0603.
(4) N-Acetyl-alpha-D-glucosamine 1-phosphate => UDP-N-acetyl-alpha-D-glucosamine. UTP + N-Acetyl-alpha-D-glucosamine 1-phosphate <=> Diphosphate + UDP-N-acetyl-alpha-D-glucosamine (R00416, EC 2.7.7.23). Catalysed by bifunctional UDP-N-acetylglucosamine pyrophosphorylase / glucosamine-1-phosphate N-acetyltransferase: STER_0603.
(5) UDP-N-acetyl-alpha-D-glucosamine => UDP-N-acetyl-3-(1-carboxyvinyl)-D-glucosamine. Phosphoenolpyruvate + UDP-N-acetyl-alpha-D-glucosamine <=> UDP-N-acetyl-3-(1-carboxyvinyl)-D-glucosamine + Orthophosphate (R00660, EC 2.5.1.7). Catalysed by UDP-N-acetylglucosamine 1-carboxyvinyltransferase: STER_1519, STER_1123.
(6) UDP-N-acetyl-3-(1-carboxyvinyl)-D-glucosamine => UDP-N-acetylmuramate. UDP-N-acetylmuramate + NAD+ <=> UDP-N-acetyl-3-(1-carboxyvinyl)-D-glucosamine + NADH + H+ (R03191, EC 1.3.1.98). Catalysed by UDP-N-acetylmuramate dehydrogenase: STER_1497. Alternatively: UDP-N-acetylmuramate + NADP+ <=> UDP-N-acetyl-3-(1-carboxyvinyl)-D-glucosamine + NADPH + H+ (R03192, EC 1.3.1.98). Catalysed by UDP-N-acetylmuramate dehydrogenase: STER_1497.

UDP-Glc biosynthesis, Glc => UDP-Glc (module M00549, complete in this genome):
(1) alpha-D-Glucose => alpha-D-Glucose 6-phosphate. ATP + alpha-D-Glucose <=> ADP + alpha-D-Glucose 6-phosphate (R01786, EC 2.7.1.2). Catalysed by glucokinase: STER_0770.
(2) alpha-D-Glucose 6-phosphate <=> D-Glucose 1-phosphate. D-Glucose 1-phosphate <=> alpha-D-Glucose 6-phosphate (R00959, EC 5.4.2.2). Catalysed by phosphoglucomutase: STER_0833.
(3) D-Glucose 1-phosphate <=> UDP-glucose. UTP + D-Glucose 1-phosphate <=> Diphosphate + UDP-glucose (R00289, EC 2.7.7.9). Catalysed by UTP--glucose-1-phosphate uridylyltransferase: STER_1810.

UDP-Gal biosynthesis, Gal => UDP-Gal (module M00554, complete in this genome):
(1) alpha-D-Galactose => alpha-D-Galactose 1-phosphate. ATP + alpha-D-Galactose <=> ADP + alpha-D-Galactose 1-phosphate (R01092, EC 2.7.1.6). Catalysed by galactokinase: STER_1371.
(2) alpha-D-Galactose 1-phosphate <=> UDP-alpha-D-galactose. UDP-glucose + alpha-D-Galactose 1-phosphate <=> D-Glucose 1-phosphate + UDP-alpha-D-galactose (R00955, EC 2.7.7.12). Catalysed by UDPglucose--hexose-1-phosphate uridylyltransferase: STER_1370.

Further reactions:
UDP-glucose => UDP-glucuronate. UDP-glucose + H2O + 2 NAD+ <=> UDP-glucuronate + 2 NADH + 2 H+ (R00286, EC 1.1.1.22). Catalysed by UDPglucose 6-dehydrogenase: STER_0150.
D-Fructose 6-phosphate <=> D-Mannose 6-phosphate. D-Mannose 6-phosphate <=> D-Fructose 6-phosphate (R00772, EC 5.3.1.8). Catalysed by mannose-6-phosphate isomerase: STER_1708.
UDP-glucose <=> UDP-alpha-D-galactose (R00291, EC 5.1.3.2). Catalysed by UDP-glucose 4-epimerase: STER_1369, STER_1125.
D-Glucosamine 6-phosphate => D-Fructose 6-phosphate. D-Glucosamine 6-phosphate + H2O <=> D-Fructose 6-phosphate + Ammonia (R00765, EC 3.5.99.6). Catalysed by glucosamine-6-phosphate deaminase: STER_0581.
N-Acetyl-D-glucosamine 6-phosphate => D-Glucosamine 6-phosphate. N-Acetyl-D-glucosamine 6-phosphate + H2O <=> D-Glucosamine 6-phosphate + Acetate (R02059, EC 3.5.1.25). Catalysed by N-acetylglucosamine-6-phosphate deacetylase: STER_0537.
N-Acetyl-D-glucosamine => N-Acetyl-D-glucosamine 6-phosphate. Protein N(pi)-phospho-L-histidine + N-Acetyl-D-glucosamine <=> Protein histidine + N-Acetyl-D-glucosamine 6-phosphate (R05199, EC 2.7.1.193). Catalysed by sugar PTS system EIIA component: STER_0239.
N-Acetylmuramate => N-Acetylmuramic acid 6-phosphate. N-Acetylmuramate + Protein N(pi)-phospho-L-histidine <=> N-Acetylmuramic acid 6-phosphate + Protein histidine (R08559, EC 2.7.1.192). Catalysed by sugar PTS system EIIA component: STER_0239.
alpha-D-Glucose 6-phosphate <=> beta-D-Fructose 6-phosphate (R02740, EC 5.3.1.9). Catalysed by glucose-6-phosphate isomerase: STER_0241.
alpha-D-Glucose 6-phosphate <=> D-Fructose 6-phosphate (R13199, EC 5.3.1.9). Catalysed by glucose-6-phosphate isomerase: STER_0241.
D-Mannose => D-Mannose 6-phosphate. Protein N(pi)-phospho-L-histidine + D-Mannose <=> Protein histidine + D-Mannose 6-phosphate (R02630, EC 2.7.1.191). Catalysed by mannose PTS system EIIAB component: STER_0372; mannose PTS system EIIC component: STER_0371; mannose PTS system EIID component: STER_0370.
D-Fructose => D-Fructose 6-phosphate. ATP + D-Fructose <=> ADP + D-Fructose 6-phosphate (R00760, EC 2.7.1.4). Catalysed by fructokinase: STER_1709.
D-Glucose => alpha-D-Glucose 6-phosphate. Protein N(pi)-phospho-L-histidine + D-Glucose <=> Protein histidine + alpha-D-Glucose 6-phosphate (R02738, EC 2.7.1.199). Catalysed by sugar PTS system EIIA component: STER_0239.

Modules complete in this genome:
UDP-Glc biosynthesis, Glc => UDP-Glc (M00549)
UDP-Gal biosynthesis, Gal => UDP-Gal (M00554)
UDP-GlcNAc biosynthesis, prokaryotes, Fru-6P => UDP-GlcNAc (M00909)
UDP-MurNAc biosynthesis, Fru-6P => UDP-MurNAc (M00995)
